AGORA2 Escherichia coli KTE211: Purine catabolism
Organism: Escherichia coli KTE211
17 reactions and 26 genes.

reaction | equation | compartment | EC | gene rule | PMID
5AIZCDC: 5aizc decarboxylase | 5-amino-1-(5-phospho-D-ribosyl)imidazole-4-carboxylate + proton -> 5-amino-1-(5-phospho-D-ribosyl)imidazole + Carbon dioxide | cytosol | 4.1.1.21 | (A15W_RS17455 and A15W_RS17460) or A15W_RS17460 or A15W_RS17455 | -
5HISAH: 5-Hydroxyisourate amidohydrolase | 5-Hydroxyisourate + Water <-> 5-Hydroxy-2-oxo-4-ureido-2,5-dihydro-1H-imidazole-5-carboxylate + proton | cytosol | - | A15W_RS15035 or WP_000126542.1 | -
ADA: Adenosine Deaminase | Adenosine + Water + proton -> Inosine + Ammonium | cytosol | 3.5.4.4 | A15W_RS12550 or WP_000567530.1 | -
PUNP5: Purine-Nucleoside Phosphorylase (Inosine) | Inosine + hydrogenphosphate <-> Hypoxanthine + alpha-D-Ribose 1-phosphate | cytosol | 2.4.2.1, 2.4.2.15 | A15W_RS20650 or A15W_RS08695 or (WP_000283881.1 or WP_000224877.1) | -
PUNP6: Purine-Nucleoside Phosphorylase (Deoxyinosine) | Deoxyinosine + hydrogenphosphate <-> 2-Deoxy-D-ribose 1-phosphate + Hypoxanthine | cytosol | 2.4.2.1, 2.4.2.4 | A15W_RS20650 or A15W_RS08695 or (WP_000224877.1 or WP_000283881.1) | -
PUNP2: Purine-Nucleoside Phosphorylase (Deoxyadenosine) | 2-deoxyadenosine + hydrogenphosphate <-> 2-Deoxy-D-ribose 1-phosphate + Adenine | cytosol | 2.4.2.1 | A15W_RS20650 or A15W_RS08695 or (WP_000224877.1 or WP_000283881.1) | -
PUNP4: Purine-Nucleoside Phosphorylase (Deoxyguanosine) | Deoxyguanosine + hydrogenphosphate <-> 2-Deoxy-D-ribose 1-phosphate + Guanine | cytosol | 2.4.2.1, 2.4.2.4 | A15W_RS20650 or A15W_RS08695 or (WP_000283881.1 or WP_000224877.1) | -
GUAD: Guanine Deaminase | Guanine + Water + proton -> Ammonium + Xanthine | cytosol | 3.5.4.3 | (A15W_RS06585 or WP_001296347.1) or (A15W_RS12550 or WP_000567530.1) | -
XPPTr: Xanthine phosphoribosyltransferase, reversible | Diphosphate + Xanthosine 5-phosphate <-> 5-Phospho-alpha-D-ribose 1-diphosphate + Xanthine | cytosol | 2.4.2.22, 2.4.2.8 | A15W_RS19910 or A15W_RS18640 or WP_001291991.1 | -
r0502: Xanthine:NAD+ Oxidoreductase | Water + Nicotinamide adenine dinucleotide + Xanthine -> proton + Nicotinamide adenine dinucleotide - reduced + Urate | cytosol | 1.17.1.4 | A15W_RS06670 and A15W_RS06665 and A15W_RS06660 | -
PUNP3: Purine-Nucleoside Phosphorylase (Guanosine) | Guanosine + hydrogenphosphate <-> Guanine + alpha-D-Ribose 1-phosphate | cytosol | 2.4.2.1, 2.4.2.15 | A15W_RS20650 or A15W_RS08695 or (WP_000283881.1 or WP_000224877.1) | -
PNSDOPRT: Purine nucleoside:orthophosphate ribosyltransferase | Nebularine + hydrogenphosphate <-> Purine + alpha-D-Ribose 1-phosphate | cytosol | - | WP_000224877.1 or WP_000283881.1 | -
ADNUC: adenosine hydrolase | Adenosine + Water -> Adenine + D-ribose | cytosol | 3.2.2.8 | A15W_RS20415 or A15W_RS09780 | -
ALLTN: allantoinase | Allantoin + Water -> allantoate + proton | cytosol | 3.5.2.5 | A15W_RS17510 | -
NTD11: 5-Nucleotidase (IMP) | Water + IMP -> Inosine + hydrogenphosphate | cytosol | 3.1.3.5, 3.1.3.99 | A15W_RS00415 or A15W_RS17670 | -
URDGLYCD: ureidoglycolate dehydrogenase | Nicotinamide adenine dinucleotide + (-)-Ureidoglycolate -> proton + Nicotinamide adenine dinucleotide - reduced + Oxalureate | cytosol | 1.1.1.154 | (A15W_RS17485 or WP_000703882.1 or WP_000214542.1) or (A15W_RS17485 or WP_000703882.1 or WP_000214542.1) | -
URDGLYCR: (S)-urdglyc[c]:nad[c]P+ oxidoreductase | Nicotinamide adenine dinucleotide phosphate + (-)-Ureidoglycolate <-> proton + Nicotinamide adenine dinucleotide phosphate - reduced + Oxalureate | cytosol | 1.1.1.154 | (WP_000703882.1 or A15W_RS17485 or WP_000214542.1) or (A15W_RS17485 or WP_000703882.1 or WP_000214542.1) | -

Genes: A15W_RS17455, A15W_RS17460, A15W_RS15035, WP_000126542.1, A15W_RS12550, WP_000567530.1, A15W_RS20415, A15W_RS09780, A15W_RS17510, A15W_RS06585, WP_001296347.1, A15W_RS00415, A15W_RS17670, WP_000224877.1, WP_000283881.1, A15W_RS20650, A15W_RS08695, A15W_RS17485, WP_000703882.1, WP_000214542.1, A15W_RS19910, A15W_RS18640, WP_001291991.1, A15W_RS06670, A15W_RS06665, A15W_RS06660